Pathway: Streptomycin biosynthesis - Salmonella enterica subsp. enterica serovar Typhimurium T000240
KEGG pathway sem00521
Organism: Salmonella enterica subsp. enterica serovar Typhimurium T000240 (Prokaryotes > Bacteria > Enterobacteria > Salmonella)
Projected from a reference pathway through KEGG orthologs, so not all of it need apply to this organism.
Class: Metabolism > Biosynthesis of other secondary metabolites

Streptomycin is an aminocyclitol-aminoglycoside antibiotic produced by Streptomyces griseus. Streptomycin consists of aminocyclitol (streptidine), 6-deoxyhexose (streptose), and N-methyl-L-glucosamine moieties, which are formed by independent biosynthetic pathways. All of the moieties are derived from D-glucose. The streptidine moiety is synthesized via myo-inositol, which is then oxidized at C-1 and transaminated to give scyllo-inosamine. After phosphorylation, the compound is transamidinated by arginine. The same procedure is repeated at the C-3 position. The streptose moiety is made from D-glucose via a dTDP-glucose pathway. The exact biosynthetic route for the N-methyl-L-glucosamine moiety is unknown, though the biosynthetic gene cluster have been proposed.

## dTDP-L-Rha biosynthesis, Glc-1P => dTDP-L-Rha (module M00793, complete in this genome)
1) D-Glucose 1-phosphate => dTDP-glucose. dTTP + D-Glucose 1-phosphate <=> Diphosphate + dTDP-glucose (R02328, EC 2.7.7.24). Catalysed by glucose-1-phosphate thymidylyltransferase: STMDT12_C21170.
2) dTDP-glucose => dTDP-4-oxo-6-deoxy-D-glucose. dTDP-glucose <=> dTDP-4-oxo-6-deoxy-D-glucose + H2O (R06513, EC 4.2.1.46). Catalysed by dTDP-glucose 4,6-dehydratase: STMDT12_C21190, STMDT12_C40760.
3) dTDP-4-oxo-6-deoxy-D-glucose <=> dTDP-4-dehydro-beta-L-rhamnose (R06514, EC 5.1.3.13). Catalysed by dTDP-4-dehydrorhamnose 3,5-epimerase: STMDT12_C21160.
4) dTDP-4-dehydro-beta-L-rhamnose => dTDP-L-rhamnose. dTDP-L-rhamnose + NADP+ <=> dTDP-4-dehydro-beta-L-rhamnose + NADPH + H+ (R02777, EC 1.1.1.133). Catalysed by dTDP-4-dehydrorhamnose reductase: STMDT12_C21180.

## Further reactions
* D-Glucose 1-phosphate <=> D-Glucose 6-phosphate (R08639, EC 5.4.2.2). Catalysed by phosphoglucomutase: STMDT12_C07540.
* 1D-myo-Inositol 3-phosphate => myo-Inositol. 1D-myo-Inositol 3-phosphate + H2O <=> myo-Inositol + Orthophosphate (R01187, EC 3.1.3.25). Catalysed by myo-inositol-1(or 4)-monophosphatase: STMDT12_C25660.
* myo-Inositol => 2,4,6/3,5-Pentahydroxycyclohexanone. myo-Inositol + NAD+ <=> 2,4,6/3,5-Pentahydroxycyclohexanone + NADH + H+ (R01183, EC 1.1.1.18). Catalysed by myo-inositol 2-dehydrogenase / D-chiro-inositol 1-dehydrogenase: STMDT12_C45540, STMDT12_C45600.
* D-Glucose => D-Glucose 6-phosphate. ATP + D-Glucose <=> ADP + D-Glucose 6-phosphate (R00299, EC 2.7.1.2). Catalysed by glucokinase: glk (STMDT12_C24260).

## Modules complete in this genome
* dTDP-L-Rha biosynthesis, Glc-1P => dTDP-L-Rha (M00793)
